Pyrimidine metabolism - Lactococcus lactis subsp. cremoris UC509.9
KEGG pathway lli00240
Organism: Lactococcus lactis subsp. cremoris UC509.9 (Prokaryotes > Bacteria > Bacilli > Lactococcus)
The steps and any description are KEGG's general ones. This genome's genes are matched to them by orthology.
Class: Metabolism > Nucleotide metabolism

De novo pyrimidine biosynthesis, glutamine (+ PRPP) => UMP (module M00051, partly present)
Step 1: L-Glutamine => Carbamoyl phosphate. 2 ATP + L-Glutamine + HCO3- + H2O <=> 2 ADP + Orthophosphate + L-Glutamate + Carbamoyl phosphate (R00575, EC 6.3.5.5). Catalysed by carbamoyl-phosphate synthase large subunit: carB (uc509_1387); carbamoyl-phosphate synthase small subunit: carA (uc509_1545).
Step 2: Carbamoyl phosphate => N-Carbamoyl-L-aspartate. Carbamoyl phosphate + L-Aspartate <=> Orthophosphate + N-Carbamoyl-L-aspartate (R01397, EC 2.1.3.2). Catalysed by aspartate carbamoyltransferase catalytic subunit: pyrB (uc509_1546).
Step 3: N-Carbamoyl-L-aspartate <=> (S)-Dihydroorotate. (S)-Dihydroorotate + H2O <=> N-Carbamoyl-L-aspartate (R01993, EC 3.5.2.3). Catalysed by dihydroorotase: pyrC (uc509_1065).
Step 4: (S)-Dihydroorotate <=> Orotate. (S)-Dihydroorotate + Fumarate <=> Orotate + Succinate (R01867, EC 1.3.98.1). Catalysed by dihydroorotate dehydrogenase (fumarate): pyrDA (uc509_1504). Alternatively: (S)-Dihydroorotate + NAD+ <=> Orotate + H+ + NADH (R01869, EC 1.3.1.14). Catalysed by dihydroorotate dehydrogenase electron transfer subunit: pyrK (uc509_1361); dihydroorotate dehydrogenase (NAD+) catalytic subunit: pyrDB (uc509_1360).
Step 5: Orotate + 5-Phospho-alpha-D-ribose 1-diphosphate <=> Orotidine 5'-phosphate. Orotidine 5'-phosphate + Diphosphate <=> Orotate + 5-Phospho-alpha-D-ribose 1-diphosphate (R01870, EC 2.4.2.10). Catalysed by orotate phosphoribosyltransferase: pyrE (uc509_1064).
Step 6: Orotidine 5'-phosphate => UMP. Orotidine 5'-phosphate <=> UMP + CO2 (R00965, EC 4.1.1.23). Catalysed by orotidine-5'-phosphate decarboxylase: pyrF (uc509_1359).

Pyrimidine deoxyribonucleotide biosynthesis, UDP => dTTP (module M00938, partly present)
Step 1: UDP => dUDP. dUDP + Thioredoxin disulfide + H2O <=> Thioredoxin + UDP (R02018, EC 1.17.4.1). Catalysed by ribonucleoside-diphosphate reductase alpha chain: nrdE (uc509_1028); ribonucleoside-diphosphate reductase beta chain: nrdF (uc509_1027).
Step 2: dUDP <=> dUTP. Reaction R02331. No gene is listed for this step.
Step 3: dUTP => dUMP. dUTP + H2O <=> dUMP + Diphosphate (R02100, EC 3.6.1.23). Catalysed by dUTP diphosphatase: dut (uc509_0173), dut (uc509_1854).
Step 4: dUMP => dTMP. dUMP + 5,10-Methylenetetrahydrofolate <=> Dihydrofolate + dTMP (R02101, EC 2.1.1.45). Catalysed by thymidylate synthase: thyA (uc509_1494).
Step 5: dTMP => dTDP. ATP + dTMP <=> ADP + dTDP (R02094, EC 2.7.4.9). Catalysed by dTMP kinase: tmk (uc509_0422).
Step 6: dTDP <=> dTTP. Reaction R02093. No gene is listed for this step.

Pyrimidine ribonucleotide biosynthesis, UMP => UDP/UTP,CDP/CTP (module M00052, partly present)
Step 1: UMP <=> UDP. ATP + UMP <=> ADP + UDP (R00158, EC 2.7.4.22). Catalysed by uridylate kinase: pyrH (uc509_1978).
Step 2: UDP <=> UTP. Reaction R00156. No gene is listed for this step.
Step 3: UTP => CTP. ATP + UTP + Ammonia <=> ADP + Orthophosphate + CTP (R00571, EC 6.3.4.2). Catalysed by CTP synthase: pyrG (uc509_0497). Alternatively: ATP + UTP + L-Glutamine + H2O <=> ADP + Orthophosphate + CTP + L-Glutamate (R00573, EC 6.3.4.2). Catalysed by CTP synthase: pyrG.
Step 4: CTP <=> CDP. Reaction R00570. No gene is listed for this step.

Further reactions
  Uracil => UMP. UMP + Diphosphate <=> Uracil + 5-Phospho-alpha-D-ribose 1-diphosphate (R00966, EC 2.4.2.9). Catalysed by uracil phosphoribosyltransferase: upp (uc509_1891); pyrimidine operon attenuation protein / uracil phosphoribosyltransferase: pyrR (uc509_1549).
  UMP => Uridine. UMP + H2O <=> Uridine + Orthophosphate (R00963, EC 3.1.3.5). Catalysed by 5'-nucleotidase: nucA (uc509_1094).
  Uridine => UMP. ATP + Uridine <=> ADP + UMP (R00964, EC 2.7.1.48). Catalysed by uridine kinase: udk (uc509_1612).
  Uridine => UMP. UTP + Uridine <=> UDP + UMP (R00967). Catalysed by uridine kinase: udk.
  Uridine => UMP. GTP + Uridine <=> GDP + UMP (R00968, EC 2.7.1.48). Catalysed by uridine kinase: udk.
  Uridine => UMP. ITP + Uridine <=> IDP + UMP (R00970). Catalysed by uridine kinase: udk.
  Uridine <=> Uracil. Uridine + Orthophosphate <=> Uracil + alpha-D-Ribose 1-phosphate (R01876, EC 2.4.2.2, 2.4.2.3). Catalysed by pyrimidine-nucleoside phosphorylase: pdp (uc509_1405); uridine phosphorylase: udp (uc509_0858).
  Uridine => UMP. dGTP + Uridine <=> dGDP + UMP (R01880). Catalysed by uridine kinase: udk.
  Uridine => UMP. dTTP + Uridine <=> dTDP + UMP (R02097). Catalysed by uridine kinase: udk.
  Uridine => UMP. dCTP + Uridine <=> dCDP + UMP (R02327). Catalysed by uridine kinase: udk.
  Uridine => UMP. dUTP + Uridine <=> dUDP + UMP (R02332). Catalysed by uridine kinase: udk.
  dUMP => dUDP. ATP + dUMP <=> ADP + dUDP (R02098, EC 2.7.4.9). Catalysed by dTMP kinase: tmk.
  dUMP => Deoxyuridine. dUMP + H2O <=> Deoxyuridine + Orthophosphate (R02102, EC 3.1.3.5). Catalysed by 5'-nucleotidase: nucA.
  Deoxyuridine => dUMP. ATP + Deoxyuridine <=> ADP + dUMP (R02099, EC 2.7.1.21). Catalysed by thymidine kinase: tdk (uc509_0594).
  Deoxyuridine <=> Uracil. Deoxyuridine + Orthophosphate <=> Uracil + 2-Deoxy-D-ribose 1-phosphate (R02484, EC 2.4.2.2, 2.4.2.3). Catalysed by pyrimidine-nucleoside phosphorylase: pdp; uridine phosphorylase: udp.
  dTMP => Thymidine. dTMP + H2O <=> Thymidine + Orthophosphate (R01569, EC 3.1.3.5). Catalysed by 5'-nucleotidase: nucA.
  Thymidine => dTMP. ATP + Thymidine <=> ADP + dTMP (R01567, EC 2.7.1.21). Catalysed by thymidine kinase: tdk.
  Thymidine <=> Thymine + 2-Deoxy-D-ribose 1-phosphate. Thymidine + Orthophosphate <=> Thymine + 2-Deoxy-D-ribose 1-phosphate (R01570, EC 2.4.2.2). Catalysed by pyrimidine-nucleoside phosphorylase: pdp.
  UTP => dUTP. UTP + Formate <=> dUTP + CO2 + H2O (R11635, EC 1.1.98.6). Catalysed by ribonucleoside-triphosphate reductase (formate): uc509_0274.
  Cytosine <=> Cytidine. Cytidine + Orthophosphate <=> Cytosine + alpha-D-Ribose 1-phosphate (R02296, EC 2.4.2.2). Catalysed by pyrimidine-nucleoside phosphorylase: pdp.
  Cytidine => CMP. ATP + Cytidine <=> ADP + CMP (R00513, EC 2.7.1.48). Catalysed by uridine kinase: udk.
  CMP => Cytidine. CMP + H2O <=> Cytidine + Orthophosphate (R00511, EC 3.1.3.5). Catalysed by 5'-nucleotidase: nucA.
  Cytidine => CMP. UTP + Cytidine <=> UDP + CMP (R00516). Catalysed by uridine kinase: udk.
  CMP <=> CDP. ATP + CMP <=> ADP + CDP (R00512, EC 2.7.4.25). Catalysed by CMP/dCMP kinase: cmk (uc509_1644).
  CDP => dCDP. dCDP + Thioredoxin disulfide + H2O <=> Thioredoxin + CDP (R02024, EC 1.17.4.1). Catalysed by ribonucleoside-diphosphate reductase alpha chain: nrdE; ribonucleoside-diphosphate reductase beta chain: nrdF.
  dCMP => dUMP. dCMP + H2O <=> dUMP + Ammonia (R01663, EC 3.5.4.12). Catalysed by dCMP deaminase: uc509_1152.
  dCMP => Deoxycytidine. dCMP + H2O <=> Deoxycytidine + Orthophosphate (R01664, EC 3.1.3.5). Catalysed by 5'-nucleotidase: nucA.
  dCMP <=> dCDP. ATP + dCMP <=> ADP + dCDP (R01665, EC 2.7.4.25). Catalysed by CMP/dCMP kinase: cmk.
  Deoxycytidine => Deoxyuridine. Deoxycytidine + H2O <=> Deoxyuridine + Ammonia (R02485, EC 3.5.4.5). Catalysed by cytidine deaminase: cdd (uc509_1402).
  Cytidine => CMP. GTP + Cytidine <=> GDP + CMP (R00517, EC 2.7.1.48). Catalysed by uridine kinase: udk.
  Cytidine => CMP. dATP + Cytidine <=> dADP + CMP (R01548). Catalysed by uridine kinase: udk.
  Cytidine => Uridine. Cytidine + H2O <=> Uridine + Ammonia (R01878, EC 3.5.4.5). Catalysed by cytidine deaminase: cdd.
  Cytidine => CMP. dGTP + Cytidine <=> dGDP + CMP (R02091). Catalysed by uridine kinase: udk.
  Cytidine => CMP. dCTP + Cytidine <=> dCDP + CMP (R02371). Catalysed by uridine kinase: udk.
  Cytidine => CMP. dUTP + Cytidine <=> dUDP + CMP (R02372). Catalysed by uridine kinase: udk.
  CTP => dCTP. CTP + Formate <=> dCTP + CO2 + H2O (R11636, EC 1.1.98.6). Catalysed by ribonucleoside-triphosphate reductase (formate): uc509_0274.
  2',3'-Cyclic UMP => 3'-UMP. 2',3'-Cyclic UMP + H2O <=> 3'-UMP (R03538, EC 3.1.4.16). Catalysed by 2',3'-cyclic-nucleotide 2'-phosphodiesterase / 3'-nucleotidase: cpdC (uc509_0312).
  3'-UMP => Uridine. 3'-UMP + H2O <=> Uridine + Orthophosphate (R01877, EC 3.1.3.6). Catalysed by 2',3'-cyclic-nucleotide 2'-phosphodiesterase / 3'-nucleotidase: cpdC.
  2',3'-Cyclic CMP => 3'-CMP. 2',3'-Cyclic CMP + H2O <=> 3'-CMP (R03929, EC 3.1.4.16). Catalysed by 2',3'-cyclic-nucleotide 2'-phosphodiesterase / 3'-nucleotidase: cpdC.
  3'-CMP => Cytidine. 3'-CMP + H2O <=> Cytidine + Orthophosphate (R02370, EC 3.1.3.6). Catalysed by 2',3'-cyclic-nucleotide 2'-phosphodiesterase / 3'-nucleotidase: cpdC.

Compounds on the reference map, across all species
UDP; DNA; RNA; CMP; CTP; L-Glutamine; UTP; Urea; beta-Alanine; UMP; Uracil; CDP; 5-Phospho-alpha-D-ribose 1-diphosphate; Carbamoyl phosphate; Thymine; Thymidine; 3-Oxopropanoate; dCMP; Orotate; Uridine; (S)-Dihydroorotate; dTDP; dTMP; dUMP; Cytosine; Malonate; 5,6-Dihydrouracil; N-Carbamoyl-L-aspartate; dCTP; dTTP; dUTP; Cytidine; Deoxyuridine; 2-Deoxy-D-ribose 1-phosphate; dCDP; Barbiturate; Deoxycytidine; 3',5'-Cyclic CMP; 3-Hydroxypropanoate; Orotidine 5'-phosphate; Pseudouridine 5'-phosphate; (R)-3-Amino-2-methylpropanoate; dUDP; 3'-UMP; Carbamate; Pseudouridine; Methylmalonate; 2',3'-Cyclic CMP; 2',3'-Cyclic UMP; 5-Methylcytosine; 3-Ureidopropionate; 5-Hydroxymethyldeoxycytidylate; 5-Methylbarbiturate; 3'-CMP; P1,P4-Bis(5'-uridyl) tetraphosphate; 2'-Deoxy-5-hydroxymethylcytidine-5'-diphosphate; 2'-Deoxy-5-hydroxymethylcytidine-5'-triphosphate; 3-Oxo-3-ureidopropanoate; (Z)-3-Ureidoacrylate peracid; (Z)-3-Peroxyaminoacrylate; Aminoacrylate; Ureidoacrylate; 3-Oxo-3-ureidoisobutyrate; (R)-5,6-Dihydrothymine; (R)-3-Ureidoisobutyrate; 3',5'-Cyclic UMP

Related pathways
  Pentose phosphate pathway; Arginine biosynthesis; Alanine, aspartate and glutamate metabolism; Valine, leucine and isoleucine degradation
